A KEGG organism pathway
Organism: Drosophila ananassae (Eukaryotes > Animals > Insects > Diptera) (part 4 of 8)
Genes are placed on KEGG's reference pathway by orthology. The organism may not use every step.

[Reaction sequence 57]
5) 3-Oxopropanoate <=> Acetyl-CoA. 3-Oxopropanoate + CoA + NAD+ <=> Acetyl-CoA + CO2 + NADH + H+ (R00705, EC 1.2.1.18, 1.2.1.27). Catalysed by malonate-semialdehyde dehydrogenase (acetylating) / methylmalonate-semialdehyde dehydrogenase: 6503500. Alternatively: 3-Oxopropanoate + CoA + NADP+ <=> Acetyl-CoA + CO2 + NADPH + H+ (R00706, EC 1.2.1.18). Catalysed by malonate-semialdehyde dehydrogenase (acetylating) / methylmalonate-semialdehyde dehydrogenase: 6503500.

[Reaction sequence 58 (genes listed for only part of it)]
1) Acetyl-CoA <=> Acetoacetyl-CoA. Reaction R00238 (Acat1, Acat2, yip2, Mtpbeta), as in step 28 of reaction sequence 2.
2) Acetoacetyl-CoA + Acetyl-CoA <=> (S)-3-Hydroxy-3-methylglutaryl-CoA. (S)-3-Hydroxy-3-methylglutaryl-CoA + CoA <=> Acetyl-CoA + H2O + Acetoacetyl-CoA (R01978, EC 2.3.3.10). Catalysed by hydroxymethylglutaryl-CoA synthase: 6496431.
3) (S)-3-Hydroxy-3-methylglutaryl-CoA <=> (R)-Mevalonate. (R)-Mevalonate + CoA + 2 NADP+ <=> (S)-3-Hydroxy-3-methylglutaryl-CoA + 2 NADPH + 2 H+ (R02082, EC 1.1.1.34). Catalysed by hydroxymethylglutaryl-CoA reductase (NADPH): Hmgcr (6499055).
4) (R)-Mevalonate <=> (R)-5-Phosphomevalonate. ATP + (R)-Mevalonate <=> ADP + (R)-5-Phosphomevalonate (R02245, EC 2.7.1.36). Catalysed by mevalonate kinase: 6494331.
5) (R)-5-Phosphomevalonate <=> (R)-5-Diphosphomevalonate. ATP + (R)-5-Phosphomevalonate <=> ADP + (R)-5-Diphosphomevalonate (R03245, EC 2.7.4.2). Catalysed by phosphomevalonate kinase: 6498290.
6) (R)-5-Diphosphomevalonate <=> Isopentenyl diphosphate. Reaction R01121. No gene is listed for this step.
7) Isopentenyl diphosphate <=> Dimethylallyl diphosphate (R01123, EC 5.3.3.2). Catalysed by isopentenyl-diphosphate Delta-isomerase: Idi (6500485).

[Reaction sequence 59 (genes listed for only part of it)]
1) Heparan sulfate <=> (GlcA)2 (GlcN)1 (GlcNAc)1 (LIdoA)1 (S)4. Reaction R07811. No gene is listed for this step.
2) (GlcA)2 (GlcN)1 (GlcNAc)1 (LIdoA)1 (S)4 <=> (GlcA)2 (GlcN)1 (GlcNAc)1 (LIdoA)1 (S)3. G13034 + H2O <=> G13035 + Sulfate (R07812, EC 3.1.6.13). Catalysed by iduronate 2-sulfatase: Ids (6506843).
3) (GlcA)2 (GlcN)1 (GlcNAc)1 (LIdoA)1 (S)3 <=> (GlcA)2 (GlcN)1 (GlcNAc)1 (S)3. G13035 + H2O <=> G13036 + L-Iduronic acid (R07813, EC 3.2.1.76). Catalysed by L-iduronidase: 6497057.
4) (GlcA)2 (GlcN)1 (GlcNAc)1 (S)3 <=> (GlcA)2 (GlcN)1 (GlcNAc)1 (S)2. G13036 + H2O <=> G13037 + Sulfate (R07814, EC 3.10.1.1). Catalysed by N-sulfoglucosamine sulfohydrolase: Sgsh (6505660).
5) (GlcA)2 (GlcN)1 (GlcNAc)1 (S)2 <=> (GlcA)2 (GlcNAc)2 (S)2. Acetyl-CoA + G13037 <=> CoA + G13038 (R07815, EC 2.3.1.78). Catalysed by heparan-alpha-glucosaminide N-acetyltransferase: Hgsnat (6503060).
6) (GlcA)2 (GlcNAc)2 (S)2 <=> (GlcA)2 (GlcNAc)1 (S)2. G13038 + H2O <=> G13039 + N-Acetyl-D-glucosamine (R07816, EC 3.2.1.50). Catalysed by alpha-N-acetylglucosaminidase: Naglu (6497499).
7) (GlcA)2 (GlcNAc)1 (S)2 <=> (GlcA)2 (GlcNAc)1 (S)1. Reaction R07817. No gene is listed for this step.
8) (GlcA)2 (GlcNAc)1 (S)1 <=> (GlcA)1 (GlcNAc)1 (S)1. G13040 + H2O <=> G09660 + D-Glucuronate (R07818, EC 3.2.1.31). Catalysed by beta-glucuronidase: 6494356.
9) (GlcA)1 (GlcNAc)1 (S)1 <=> (GlcA)1 (GlcNAc)1. Reaction R07819. No gene is listed for this step.

[Reaction sequence 60 (genes listed for only part of it)]
1) (25S)-3alpha,7alpha,12alpha-Trihydroxy-5beta-cholestan-26-oyl-CoA <=> (24E)-3alpha,7alpha,12alpha-Trihydroxy-5beta-cholest-24-enoyl-CoA. Reaction R08735. No gene is listed for this step.
2) (24E)-3alpha,7alpha,12alpha-Trihydroxy-5beta-cholest-24-enoyl-CoA <=> (24R,25R)-3alpha,7alpha,12alpha,24-Tetrahydroxy-5beta-cholestanoyl-CoA. (24R,25R)-3alpha,7alpha,12alpha,24-Tetrahydroxy-5beta-cholestanoyl-CoA <=> (24E)-3alpha,7alpha,12alpha-Trihydroxy-5beta-cholest-24-enoyl-CoA + H2O (R04813, EC 4.2.1.107). Catalysed by (3R)-3-hydroxyacyl-CoA dehydrogenase / 3a,7a,12a-trihydroxy-5b-cholest-24-enoyl-CoA hydratase / enoyl-CoA hydratase 2: Mfe2.
3) (24R,25R)-3alpha,7alpha,12alpha,24-Tetrahydroxy-5beta-cholestanoyl-CoA <=> 3alpha,7alpha,12alpha-Trihydroxy-5beta-24-oxocholestanoyl-CoA. (24R,25R)-3alpha,7alpha,12alpha,24-Tetrahydroxy-5beta-cholestanoyl-CoA + NAD+ <=> 3alpha,7alpha,12alpha-Trihydroxy-5beta-24-oxocholestanoyl-CoA + NADH + H+ (R04812, EC 1.1.1.-). Catalysed by (3R)-3-hydroxyacyl-CoA dehydrogenase / 3a,7a,12a-trihydroxy-5b-cholest-24-enoyl-CoA hydratase / enoyl-CoA hydratase 2: Mfe2.
4) 3alpha,7alpha,12alpha-Trihydroxy-5beta-24-oxocholestanoyl-CoA <=> Choloyl-CoA. Propanoyl-CoA + Choloyl-CoA <=> CoA + 3alpha,7alpha,12alpha-Trihydroxy-5beta-24-oxocholestanoyl-CoA (R03719, EC 2.3.1.176). Catalysed by sterol carrier protein 2: 6497310, ScpX.
5) New starting compound: (25S)-3alpha,7alpha-Dihydroxy-5beta-cholestanoyl-CoA <=> (24E)-3alpha,7alpha-Dihydroxy-5beta-cholest-24-enoyl-CoA. Reaction R08740. No gene is listed for this step.
6) (24E)-3alpha,7alpha-Dihydroxy-5beta-cholest-24-enoyl-CoA <=> (24R,25R)-3alpha,7alpha,24-Trihydroxy-5beta-cholestanoyl-CoA. (24E)-3alpha,7alpha-Dihydroxy-5beta-cholest-24-enoyl-CoA + H2O <=> (24R,25R)-3alpha,7alpha,24-Trihydroxy-5beta-cholestanoyl-CoA (R04809, EC 4.2.1.107). Catalysed by (3R)-3-hydroxyacyl-CoA dehydrogenase / 3a,7a,12a-trihydroxy-5b-cholest-24-enoyl-CoA hydratase / enoyl-CoA hydratase 2: Mfe2.
7) (24R,25R)-3alpha,7alpha,24-Trihydroxy-5beta-cholestanoyl-CoA <=> 3alpha,7alpha-Dihydroxy-5beta-24-oxocholestanoyl-CoA. (24R,25R)-3alpha,7alpha,24-Trihydroxy-5beta-cholestanoyl-CoA + NAD+ <=> 3alpha,7alpha-Dihydroxy-5beta-24-oxocholestanoyl-CoA + NADH + H+ (R04810, EC 1.1.1.-). Catalysed by (3R)-3-hydroxyacyl-CoA dehydrogenase / 3a,7a,12a-trihydroxy-5b-cholest-24-enoyl-CoA hydratase / enoyl-CoA hydratase 2: Mfe2.
8) 3alpha,7alpha-Dihydroxy-5beta-24-oxocholestanoyl-CoA <=> Chenodeoxycholoyl-CoA. Propanoyl-CoA + Chenodeoxycholoyl-CoA <=> CoA + 3alpha,7alpha-Dihydroxy-5beta-24-oxocholestanoyl-CoA (R04811, EC 2.3.1.176). Catalysed by sterol carrier protein 2: 6497310, ScpX.

[Reaction sequence 61 (genes listed for only part of it)]
1) L-Glutamyl-tRNA(Glu) <=> (S)-4-Amino-5-oxopentanoate. Reaction R04109. No gene is listed for this step.
2) (S)-4-Amino-5-oxopentanoate <=> 5-Aminolevulinate. Reaction R02272. No gene is listed for this step.
3) 5-Aminolevulinate <=> Porphobilinogen. Reaction R00036 (6507618), as in step 2 of reaction sequence 13.
4) Porphobilinogen <=> Hydroxymethylbilane. Reaction R00084 (l(3)02640), as in step 3 of reaction sequence 13.
5) Hydroxymethylbilane <=> Uroporphyrinogen III. Reaction R03165 (Uros2, Uros1), as in step 4 of reaction sequence 13.
6) Uroporphyrinogen III <=> Coproporphyrinogen III. Reaction R03197 (Urod), as in step 5 of reaction sequence 13.
7) Coproporphyrinogen III <=> Coproporphyrin III. Coproporphyrinogen III + 3 Oxygen <=> Coproporphyrin III + 3 Hydrogen peroxide (R04178, EC 1.3.3.15). Catalysed by protoporphyrinogen/coproporphyrinogen III oxidase: Ppox.
8) Coproporphyrin III <=> Fe-coproporphyrin III. Fe-coproporphyrin III + 2 H+ <=> Coproporphyrin III + Fe2+ (R11329, EC 4.99.1.9). Catalysed by protoporphyrin/coproporphyrin ferrochelatase: FeCH.
9) Fe-coproporphyrin III <=> Heme. Reaction R11522. No gene is listed for this step.

[Reaction sequence 62 (genes listed for only part of it)]
1) L-Tryptophan <=> L-Formylkynurenine. L-Tryptophan + Oxygen <=> L-Formylkynurenine (R00678, EC 1.13.11.11). Catalysed by tryptophan 2,3-dioxygenase: vermilion (6508747).
2) L-Formylkynurenine <=> L-Kynurenine. L-Formylkynurenine + H2O <=> Formate + L-Kynurenine (R01959, EC 3.5.1.9). Catalysed by arylformamidase: 6498510.
3) L-Kynurenine <=> 3-Hydroxy-L-kynurenine. L-Kynurenine + Oxygen + NADPH + H+ <=> 3-Hydroxy-L-kynurenine + NADP+ + H2O (R01960, EC 1.14.13.9). Catalysed by kynurenine 3-monooxygenase: cn (6494557).
4) 3-Hydroxy-L-kynurenine <=> 3-Hydroxyanthranilate. Reaction R02668. No gene is listed for this step.
5) 3-Hydroxyanthranilate <=> 2-Amino-3-carboxymuconate semialdehyde. Reaction R02665. No gene is listed for this step.
6) 2-Amino-3-carboxymuconate semialdehyde <=> Quinolinate. Quinolinate + H2O <=> 2-Amino-3-carboxymuconate semialdehyde (R04293). Non-enzymatic.
7) Quinolinate <=> Nicotinate D-ribonucleotide. Reaction R03348. No gene is listed for this step.
8) Nicotinate D-ribonucleotide <=> Deamino-NAD+. ATP + Nicotinate D-ribonucleotide <=> Diphosphate + Deamino-NAD+ (R03005, EC 2.7.7.1, 2.7.7.18). Catalysed by nicotinamide mononucleotide adenylyltransferase: Nmnat (6499113).
9) Deamino-NAD+ <=> NAD+. ATP + Deamino-NAD+ + L-Glutamine + H2O <=> AMP + Diphosphate + NAD+ + L-Glutamate (R00257, EC 6.3.5.1). Catalysed by NAD+ synthase (glutamine-hydrolysing): Nadsyn (6505012).

[Reaction sequence 63 (genes listed for only part of it)]
1) trans,trans-Farnesyl diphosphate <=> (2E,6E)-Farnesol. trans,trans-Farnesyl diphosphate + 2 H2O <=> (2E,6E)-Farnesol + 2 Orthophosphate (R08144, EC 3.1.3.-). Catalysed by farnesyl diphosphate phosphatase: 6504250, 6505148.
2) (2E,6E)-Farnesol <=> 2-trans,6-trans-Farnesal. (2E,6E)-Farnesol + NADP+ <=> 2-trans,6-trans-Farnesal + NADPH + H+ (R03264, EC 1.1.1.216). Catalysed by NADP+-dependent farnesol dehydrogenase: 6498214, 6499161, 6500045, 6501882, 6502964, 6504823, 6504824, 6505023.
3) 2-trans,6-trans-Farnesal <=> Farnesoic acid. 2-trans,6-trans-Farnesal + NAD+ + H2O <=> Farnesoic acid + NADH + H+ (R08146, EC 1.2.1.3). Catalysed by aldehyde dehydrogenase (NAD+): Aldh (6505382), 6505615.
4) Farnesoic acid <=> Methyl farnesoate. Farnesoic acid + S-Adenosyl-L-methionine <=> Methyl farnesoate + S-Adenosyl-L-homocysteine (R08147, EC 2.1.1.325). Catalysed by juvenile hormone-III synthase: jhamt (6507586).
5) Methyl farnesoate <=> Juvenile hormone III. Reaction R08148. No gene is listed for this step.
6) From the product of step 3: Farnesoic acid <=> Juvenile hormone III acid. Reaction R10925. No gene is listed for this step.
7) Juvenile hormone III acid <=> Juvenile hormone III. Juvenile hormone III acid + S-Adenosyl-L-methionine <=> Juvenile hormone III + S-Adenosyl-L-homocysteine (R08151, EC 2.1.1.325). Catalysed by juvenile hormone-III synthase: jhamt.

[Reaction sequence 64 (genes listed for only part of it)]
1) UMP <=> UDP. Reaction R00158. No gene is listed for this step.
2) UDP <=> UTP. ATP + UDP <=> ADP + UTP (R00156, EC 2.7.4.6). Catalysed by nucleoside-diphosphate kinase: nmdyn-D6, awd, nmdyn-D7.
3) UTP <=> CTP. ATP + UTP + Ammonia <=> ADP + Orthophosphate + CTP (R00571, EC 6.3.4.2). Catalysed by CTP synthase: 6506324. Alternatively: ATP + UTP + L-Glutamine + H2O <=> ADP + Orthophosphate + CTP + L-Glutamate (R00573, EC 6.3.4.2). Catalysed by CTP synthase: 6506324.
4) CTP <=> CDP. ATP + CDP <=> ADP + CTP (R00570, EC 2.7.4.6). Catalysed by nucleoside-diphosphate kinase: nmdyn-D6, awd, nmdyn-D7.

[Reaction sequence 65 (genes listed for only part of it)]
1) L-Tyrosine <=> 3,4-Dihydroxy-L-phenylalanine. L-Tyrosine + Oxygen <=> 3,4-Dihydroxy-L-phenylalanine + H2O (R00731, EC 1.14.18.1). Catalysed by tyrosinase: 6496059. Alternatively: Tetrahydrobiopterin + L-Tyrosine + Oxygen <=> 3,4-Dihydroxy-L-phenylalanine + Dihydrobiopterin + H2O (R01815, EC 1.14.16.2). Catalysed by tyrosine 3-monooxygenase: ple (6493759).
2) 3,4-Dihydroxy-L-phenylalanine <=> Dopamine. 3,4-Dihydroxy-L-phenylalanine <=> Dopamine + CO2 (R02080, EC 4.1.1.28). Catalysed by aromatic-L-amino-acid/L-tryptophan decarboxylase: 6498023.
3) Dopamine <=> L-Noradrenaline. Dopamine + 2 Ascorbate + Oxygen <=> L-Noradrenaline + 2 Monodehydroascorbate + H2O (R02535, EC 1.14.17.1). Catalysed by dopamine beta-monooxygenase: Tbh (6503980).
4) L-Noradrenaline <=> L-Adrenaline. Reaction R02533. No gene is listed for this step.

[Reaction sequence 66]
1) Octanoyl-[acp] <=> [Lipoyl-carrier protein E2]-N6-octanoyl-L-lysine. Octanoyl-[acp] + Lipoyl-carrier protein E2 <=> [Lipoyl-carrier protein E2]-N6-octanoyl-L-lysine + Acyl-carrier protein (R12427, EC 2.3.1.181). Catalysed by lipoyltransferase 1: Lipt1.
2) [Lipoyl-carrier protein E2]-N6-octanoyl-L-lysine <=> Enzyme N6-(dihydrolipoyl)lysine. [Lipoyl-carrier protein E2]-N6-octanoyl-L-lysine + [Fe-S] cluster scaffold protein carrying a [4Fe-4S]2+ cluster + 2 S-Adenosyl-L-methionine + 2 Reduced [2Fe-2S] ferredoxin + 8 H+ <=> Enzyme N6-(dihydrolipoyl)lysine + [Fe-S] cluster scaffold protein + 2 Hydrogen sulfide + 4 Fe2+ + 2 L-Methionine + 2 5'-Deoxyadenosine + 2 Oxidized [2Fe-2S] ferredoxin (R12423, EC 2.8.1.8). Catalysed by lipoyl synthase: Las.
3) From the substrate of step 1: Octanoyl-[acp] <=> [Glycine cleavage system H]-N6-octanoyl-L-lysine. Reaction R12428 (Lipt2), as in step 1 of reaction sequence 44.
4) [Glycine cleavage system H]-N6-octanoyl-L-lysine <=> Dihydrolipoylprotein. Reaction R12424 (Las), as in step 2 of reaction sequence 44.

[Reaction sequence 67 (genes listed for only part of it)]
1) Ammonia <=> L-Glutamine. ATP + L-Glutamate + Ammonia <=> ADP + Orthophosphate + L-Glutamine (R00253, EC 6.3.1.2). Catalysed by glutamine synthetase: Gs1 (6497681), Gs2 (6505203).
2) L-Glutamine <=> Carbamoyl phosphate. Reaction R00575 (rudimentary), as in step 1 of reaction sequence 56.
3) Carbamoyl phosphate <=> L-Citrulline. Reaction R01398. No gene is listed for this step.
4) L-Citrulline <=> N-(L-Arginino)succinate. ATP + L-Citrulline + L-Aspartate <=> AMP + Diphosphate + N-(L-Arginino)succinate (R01954, EC 6.3.4.5). Catalysed by argininosuccinate synthase: Ass (6499439).
5) N-(L-Arginino)succinate <=> L-Arginine. N-(L-Arginino)succinate <=> Fumarate + L-Arginine (R01086, EC 4.3.2.1). Catalysed by argininosuccinate lyase: Argl (6497174).
6) L-Arginine <=> CO2 + Ammonia. Reaction R13308. No gene is listed for this step.

[Reaction sequence 68 (genes listed for only part of it)]
1) L-Tryptophan <=> 5-Hydroxy-L-tryptophan. Tetrahydrobiopterin + L-Tryptophan + Oxygen <=> 5-Hydroxy-L-tryptophan + Dihydrobiopterin + H2O (R01814, EC 1.14.16.4). Catalysed by tryptophan 5-monooxygenase: Trhn (6492953).
2) 5-Hydroxy-L-tryptophan <=> Serotonin. 5-Hydroxy-L-tryptophan <=> Serotonin + CO2 (R02701, EC 4.1.1.28). Catalysed by aromatic-L-amino-acid/L-tryptophan decarboxylase: 6498023.
3) Serotonin <=> N-Acetylserotonin. Acetyl-CoA + Serotonin <=> CoA + N-Acetylserotonin (R02911, EC 2.3.1.87). Catalysed by arylalkylamine N-acetyltransferase: speck (6494240).
4) N-Acetylserotonin <=> Melatonin. Reaction R03130. No gene is listed for this step.

[Reaction sequence 69 (genes listed for only part of it)]
1) D-Galactose <=> alpha-D-Galactose (R10619, EC 5.1.3.3). Catalysed by aldose 1-epimerase: 6493794, 6507783, 6507785.
2) alpha-D-Galactose <=> alpha-D-Galactose 1-phosphate. Reaction R01092. No gene is listed for this step.
3) alpha-D-Galactose 1-phosphate + UDP-glucose <=> UDP-alpha-D-galactose + D-Glucose 1-phosphate. UDP-glucose + alpha-D-Galactose 1-phosphate <=> D-Glucose 1-phosphate + UDP-alpha-D-galactose (R00955, EC 2.7.7.12). Catalysed by UDPglucose--hexose-1-phosphate uridylyltransferase: Galt (6497283).
4) UDP-alpha-D-galactose <=> UDP-glucose. UDP-glucose <=> UDP-alpha-D-galactose (R00291, EC 5.1.3.2). Catalysed by UDP-glucose 4-epimerase: Gale (6507093).

[Reaction sequence 70 (genes listed for only part of it)]
1) Dermatan sulfate <=> (GalNAc)2 (GlcA)1 (LIdoA)1 (S)3. Reaction R07820. No gene is listed for this step.
2) (GalNAc)2 (GlcA)1 (LIdoA)1 (S)3 <=> (GalNAc)2 (GlcA)1 (LIdoA)1 (S)2. G13041 + H2O <=> G13042 + Sulfate (R07821, EC 3.1.6.13). Catalysed by iduronate 2-sulfatase: Ids.
3) (GalNAc)2 (GlcA)1 (LIdoA)1 (S)2 <=> (GalNAc)2 (GlcA)1 (S)2. G13042 + H2O <=> G12336 + L-Iduronic acid (R07822, EC 3.2.1.76). Catalysed by L-iduronidase: 6497057.
4) (GalNAc)2 (GlcA)1 (S)2 <=> (GalNAc)2 (GlcA)1 (S)1. G12336 + H2O <=> G13043 + Sulfate (R07823, EC 3.1.6.12). Catalysed by arylsulfatase B: 6507210.
5) (GalNAc)2 (GlcA)1 (S)1 <=> DWA-2. Reaction R07824. No gene is listed for this step.

[Reaction sequence 71 (genes listed for only part of it)]
1) Keratan sulfate <=> (Gal)2 (GlcNAc)2 (S)3. Reaction R07805. No gene is listed for this step.
2) (Gal)2 (GlcNAc)2 (S)3 <=> (Gal)2 (GlcNAc)2 (S)2. Reaction R07806. No gene is listed for this step.
3) (Gal)2 (GlcNAc)2 (S)2 <=> (Gal)1 (GlcNAc)2 (S)2. G01977 + H2O <=> G13073 + D-Galactose (R07807, EC 3.2.1.23). Catalysed by beta-galactosidase: 116656051, 6497116, 6500011.
4) (Gal)1 (GlcNAc)2 (S)2 <=> (Gal)1 (GlcNAc)2 (S)1. Reaction R07808. No gene is listed for this step.
5) (Gal)1 (GlcNAc)2 (S)1 <=> (Gal)1 (GlcNAc)1 (S)1. G13074 + H2O <=> G01391 + N-Acetyl-D-glucosamine (R07809, EC 3.2.1.52). Catalysed by hexosaminidase: Hexo2 (6501891), Hexo1 (6507687).
  Alternative to steps 4-5: (Gal)1 (GlcNAc)2 (S)2 <=> (Gal)1 (GlcNAc)1 (S)1. G13073 + H2O <=> G01391 + N-Acetyl-D-glucosamine 6-sulfate (R07810, EC 3.2.1.52). Catalysed by hexosaminidase: Hexo2, Hexo1.

[Reaction sequence 72 (genes listed for only part of it)]
1) D-Glucose 1-phosphate <=> UDP-glucose. Reaction R00289 (UGP), as in step 3 of reaction sequence 42.
2) UDP-glucose <=> Amylose. UDP-glucose + Amylose <=> UDP + Amylose (R00292, EC 2.4.1.11). Catalysed by glycogen synthase: 26515236.
3) From the substrate of step 1: D-Glucose 1-phosphate <=> ADP-glucose. Reaction R00948. No gene is listed for this step.
4) ADP-glucose <=> Amylose. Reaction R02421. No gene is listed for this step.
5) Amylose <=> Starch (R02110, EC 2.4.1.18). Catalysed by 1,4-alpha-glucan branching enzyme: AGBE (6494803).

[Reaction sequence 73 (genes listed for only part of it)]
1) GTP <=> (8S)-3',8-Cyclo-7,8-dihydroguanosine 5'-triphosphate. GTP + S-Adenosyl-L-methionine + Reduced acceptor <=> (8S)-3',8-Cyclo-7,8-dihydroguanosine 5'-triphosphate + 5'-Deoxyadenosine + L-Methionine + Acceptor (R09394, EC 4.1.99.22). Catalysed by GTP 3',8-cyclase / cyclic pyranopterin monophosphate synthase: Mocs1 (6493358).
2) (8S)-3',8-Cyclo-7,8-dihydroguanosine 5'-triphosphate <=> Precursor Z. (8S)-3',8-Cyclo-7,8-dihydroguanosine 5'-triphosphate + H2O <=> Precursor Z + Diphosphate (R11372, EC 4.6.1.17). Catalysed by GTP 3',8-cyclase / cyclic pyranopterin monophosphate synthase: Mocs1.
3) Precursor Z <=> Molybdopterin. Precursor Z + 2 Thiocarboxy-[sulfur-carrier protein] <=> Molybdopterin + 2 Sulfur-carrier protein (R09395, EC 2.8.1.12). Catalysed by molybdopterin synthase catalytic subunit: Mocs2B (6499886).
4) Molybdopterin <=> Adenylated molybdopterin. Reaction R09726. No gene is listed for this step.
5) Adenylated molybdopterin <=> Molybdoenzyme molybdenum cofactor. Reaction R09735. No gene is listed for this step.

[Reaction sequence 74 (genes listed for only part of it)]
1) UDP-N-acetyl-alpha-D-glucosamine <=> N-Acetyl-D-mannosamine. Reaction R00414. No gene is listed for this step.
2) N-Acetyl-D-mannosamine <=> N-Acetyl-D-mannosamine 6-phosphate. Reaction R02705. No gene is listed for this step.
3) N-Acetyl-D-mannosamine 6-phosphate <=> N-Acetylneuraminate 9-phosphate. N-Acetylneuraminate 9-phosphate + Orthophosphate <=> N-Acetyl-D-mannosamine 6-phosphate + Phosphoenolpyruvate + H2O (R04435, EC 2.5.1.56, 2.5.1.57). Catalysed by sialic acid synthase: NANS (6500737).
4) N-Acetylneuraminate 9-phosphate <=> N-Acetylneuraminate. N-Acetylneuraminate 9-phosphate + H2O <=> N-Acetylneuraminate + Orthophosphate (R01805, EC 3.1.3.29). Catalysed by N-acylneuraminate-9-phosphatase: 6503496.
5) N-Acetylneuraminate <=> CMP-N-acetylneuraminate. CTP + N-Acetylneuraminate <=> Diphosphate + CMP-N-acetylneuraminate (R01117, EC 2.7.7.43). Catalysed by N-acylneuraminate/3-deoxy-D-glycero-D-galacto-nononate cytidylyltransferase: Csas (6493701).
6) CMP-N-acetylneuraminate <=> CMP-N-glycoloylneuraminate. Reaction R01115. No gene is listed for this step.

[Reaction sequence 75 (genes listed for only part of it)]
1) Phosphatidate <=> CDP-diacylglycerol. CTP + Phosphatidate <=> Diphosphate + CDP-diacylglycerol (R01799, EC 2.7.7.41). Catalysed by phosphatidate cytidylyltransferase: Cds (6506597).
2) CDP-diacylglycerol <=> Phosphatidylserine. Reaction R01800. No gene is listed for this step.
3) Phosphatidylserine <=> Phosphatidylethanolamine. Phosphatidylserine <=> Phosphatidylethanolamine + CO2 (R02055, EC 4.1.1.65). Catalysed by phosphatidylserine decarboxylase: Pisd (6499825).

[Reaction sequence 76 (genes listed for only part of it)]
1) 2,22,25-Trideoxyecdysone <=> 2,22-Dideoxyecdysone (R08133, EC 1.14.-.-). Catalysed by ecdysteroid 25-hydroxylase: phtm (6505200).
2) 2,22-Dideoxyecdysone <=> 2-Deoxyecdysone. 2,22-Dideoxyecdysone + Oxygen + 2 Reduced adrenal ferredoxin + 2 H+ <=> 2-Deoxyecdysone + 2 Oxidized adrenal ferredoxin + H2O (R08134, EC 1.14.15.44). Catalysed by 3-dehydro-2,22-dideoxyecdysone 22-hydroxylase: dib (6492970).
3) 2-Deoxyecdysone <=> Ecdysone (R08135, EC 1.14.-.-). Catalysed by ecdysteroid 2-hydroxylase: sad (6505814).
4) Ecdysone <=> 20-Hydroxyecdysone. Reaction R02374. No gene is listed for this step.

[Further reactions]
  (25R)-3alpha,7alpha,12alpha-Trihydroxy-5beta-cholestan-26-oyl-CoA <=> (25S)-3alpha,7alpha,12alpha-Trihydroxy-5beta-cholestan-26-oyl-CoA (R08734, EC 5.1.99.4). Catalysed by alpha-methylacyl-CoA racemase: Amacr (6497372).
  (25R)-3alpha,7alpha-Dihydroxy-5beta-cholestanoyl-CoA <=> (25S)-3alpha,7alpha-Dihydroxy-5beta-cholestanoyl-CoA (R08739, EC 5.1.99.4). Catalysed by alpha-methylacyl-CoA racemase: Amacr.
  4,4-Dimethyl-5alpha-cholesta-8,14,24-trien-3beta-ol <=> 14-Demethyllanosterol. 14-Demethyllanosterol + NADP+ <=> 4,4-Dimethyl-5alpha-cholesta-8,14,24-trien-3beta-ol + NADPH + H+ (R05639, EC 1.3.1.70). Catalysed by Delta14-sterol reductase (lamin-B receptor): LBR (6496109).
  OPC8-CoA <=> trans-2-Enoyl-OPC8-CoA. OPC8-CoA + FAD <=> trans-2-Enoyl-OPC8-CoA + FADH2 (R07888, EC 1.3.3.6). Catalysed by acyl-CoA oxidase: 26515091, ACOX1, 6495660, 6495661, Acox57D-d, 6498010, Acox3, 6504091.
  OPC6-CoA <=> trans-2-Enoyl-OPC6-CoA. OPC6-CoA + FAD <=> trans-2-Enoyl-OPC6-CoA + FADH2 (R07892, EC 1.3.3.6). Catalysed by acyl-CoA oxidase: 26515091, ACOX1, 6495660, 6495661, Acox57D-d, 6498010, Acox3, 6504091.
  OPC4-CoA <=> trans-2-Enoyl-OPC4-CoA. OPC4-CoA + FAD <=> trans-2-Enoyl-OPC4-CoA + FADH2 (R07896, EC 1.3.3.6). Catalysed by acyl-CoA oxidase: 26515091, ACOX1, 6495660, 6495661, Acox57D-d, 6498010, Acox3, 6504091.
  4-Coumarate <=> p-Coumaroyl-CoA. ATP + 4-Coumarate + CoA <=> AMP + Diphosphate + p-Coumaroyl-CoA (R01616, EC 6.2.1.12). Catalysed by 4-coumarate--CoA ligase: pdgy (6502179).
  Pyruvate <=> Oxaloacetate. ATP + Pyruvate + HCO3- <=> ADP + Orthophosphate + Oxaloacetate (R00344, EC 6.4.1.1). Catalysed by pyruvate carboxylase: PCB (6495984).
  Citrate <=> Acetyl-CoA. ATP + Citrate + CoA <=> ADP + Orthophosphate + Acetyl-CoA + Oxaloacetate (R00352, EC 2.3.3.8). Catalysed by ATP citrate (pro-S)-lyase: ATPCL (6496171).
  2-Oxoglutarate <=> L-Glutamate. L-Glutamate + NADP+ + H2O <=> 2-Oxoglutarate + Ammonia + NADPH + H+ (R00248, EC 1.4.1.3). Catalysed by glutamate dehydrogenase (NAD(P)+): Gdh (6500756), bb8 (6500793).
  D-Erythrose 4-phosphate + Glycerone phosphate <=> Sedoheptulose 1,7-bisphosphate. Sedoheptulose 1,7-bisphosphate <=> Glycerone phosphate + D-Erythrose 4-phosphate (R01829, EC 4.1.2.13). Catalysed by fructose-bisphosphate aldolase, class I: Ald1, 6503425.
  7,8-Dihydroneopterin 3'-triphosphate <=> 7,8-Dihydroneopterin. 7,8-Dihydroneopterin 3'-triphosphate + 3 H2O <=> 7,8-Dihydroneopterin + 3 Orthophosphate (R04620, EC 3.1.3.1). Catalysed by alkaline phosphatase: Alp10 (6493325), 6495175, Alp7 (6495177), Alp6 (6495325), Alp12 (6497539), 6499794, 6500002, Alp4 (6505584), Alp1 (6506201), Alp9 (6506620).
  Dihydrofolate <=> Tetrahydrofolate. Tetrahydrofolate + NAD+ <=> Dihydrofolate + NADH + H+ (R00936, EC 1.5.1.3). Catalysed by dihydrofolate reductase: Dhfr (6501276).
  Dihydrofolate <=> Tetrahydrofolate. Tetrahydrofolate + NADP+ <=> Dihydrofolate + NADPH + H+ (R00939, EC 1.5.1.3). Catalysed by dihydrofolate reductase: Dhfr.
  3-Methyl-2-oxobutanoic acid <=> L-Valine. L-Valine + 2-Oxoglutarate <=> 3-Methyl-2-oxobutanoic acid + L-Glutamate (R01214, EC 2.6.1.42). Catalysed by branched-chain amino acid aminotransferase: Bcat.
  (S)-3-Methyl-2-oxopentanoic acid <=> L-Isoleucine. L-Isoleucine + 2-Oxoglutarate <=> (S)-3-Methyl-2-oxopentanoic acid + L-Glutamate (R02199, EC 2.6.1.42). Catalysed by branched-chain amino acid aminotransferase: Bcat.
  Dolichyl phosphate D-mannose + [Protein]-L-serine <=> (Man)1 (Ser/Thr)1. Dolichyl phosphate D-mannose + [Protein]-L-serine <=> Dolichyl phosphate + G13027 (R07620, EC 2.4.1.109). Catalysed by dolichyl-phosphate-mannose-protein mannosyltransferase: twisted (6503882), rt (6507168).
  (GalNAc)1 (GlcNAc)1 (Man)1 (Rib-ol)1 (P)2 (Ser/Thr)1 <=> (GalNAc)1 (GlcNAc)1 (Man)1 (Rib-ol)2 (P)3 (Ser/Thr)1. G13093 + CDP-ribitol <=> G13094 + CMP (R12295, EC 2.7.8.-). Catalysed by fukutin-related protein: 6495580.
  (GalNAc)1 (GlcNAc)1 (Man)1 (Rib-ol)2 (Xyl)1 (P)3 (Ser/Thr)1 <=> (GalNAc)1 (GlcA)1 (GlcNAc)1 (Man)1 (Rib-ol)2 (Xyl)1 (P)3 (Ser/Thr)1. G13095 + UDP-D-glucuronate <=> G13096 + UDP (R12296, EC 2.4.1.-). Catalysed by beta-1,4-glucuronyltransferase 1: 6494237.
  L-Glutamate <=> L-Glutamyl-tRNA(Glu). tRNA(Glu) + L-Glutamate + ATP <=> L-Glutamyl-tRNA(Glu) + Diphosphate + AMP (R05578, EC 6.1.1.17). Catalysed by glutamyl-tRNA synthetase: GluRS-m (6493084); bifunctional glutamyl/prolyl-tRNA synthetase: GluProRS (6500754).
  Malonyl-[acp] methyl ester <=> 3-Ketoglutaryl-[acp] methyl ester. Malonyl-[acp] methyl ester + Malonyl-[acyl-carrier protein] <=> 3-Ketoglutaryl-[acp] methyl ester + CO2 + Acyl-carrier protein (R10115, EC 2.3.1.179). Catalysed by 3-oxoacyl-[acyl-carrier-protein] synthase II: 116655261, 116655265, 116655304, 6500358, 6500359, 6500360.
  Glutaryl-[acp] methyl ester <=> 3-Ketopimeloyl-[acp] methyl ester. Glutaryl-[acp] methyl ester + Malonyl-[acyl-carrier protein] <=> 3-Ketopimeloyl-[acp] methyl ester + CO2 + Acyl-carrier protein (R10119, EC 2.3.1.179). Catalysed by 3-oxoacyl-[acyl-carrier-protein] synthase II: 116655261, 116655265, 116655304, 6500358, 6500359, 6500360.
  Uridine <=> alpha-D-Ribose 1-phosphate. Uridine + Orthophosphate <=> Uracil + alpha-D-Ribose 1-phosphate (R01876, EC 2.4.2.3). Catalysed by uridine phosphorylase: 6501331.
  Riboflavin <=> FMN. ATP + Riboflavin <=> ADP + FMN (R00549, EC 2.7.1.26). Catalysed by riboflavin kinase: Rfk (6499638).
  FMN <=> FAD. ATP + FMN <=> Diphosphate + FAD (R00161, EC 2.7.7.2). Catalysed by FAD synthetase: Flad1 (6503576), Flad2 (6505883).
  1-Phosphatidyl-D-myo-inositol <=> (GlcNAc)1 (Ino-P)1. UDP-N-acetyl-D-glucosamine + 1-Phosphatidyl-D-myo-inositol <=> UDP + G00143 (R05916, EC 2.4.1.198). Catalysed by phosphatidylinositol N-acetylglucosaminyltransferase subunit A: PIG-A (6496071); phosphatidylinositol N-acetylglucosaminyltransferase subunit C: 6493081, 6506911; phosphatidylinositol N-acetylglucosaminyltransferase subunit P: PIG-P (6502670); dolichol phosphate-mannose biosynthesis regulatory protein: Dpm2 (6493399).
  (GlcNAc)1 (Ino-P)1 <=> (GlcN)1 (Ino-P)1. G00143 + H2O <=> G00144 + Acetate (R05917, EC 3.5.1.89). Catalysed by N-acetylglucosaminylphosphatidylinositol deacetylase: PIG-L (6500126).
  (GlcN)1 (Ino(acyl)-P)1 <=> (GlcN)1 (Ino(acyl)-P)1 (Man)1. Dolichyl phosphate D-mannose + G00145 <=> Dolichyl phosphate + G00146 (R05919, EC 2.4.1.-). Catalysed by GPI mannosyltransferase 1 subunit M: PIG-M (6494494).
  (GlcN)1 (Ino(acyl)-P)1 (Man)3 (EtN)1 (P)1 <=> (GlcN)1 (Ino(acyl)-P)1 (Man)3 (EtN)2 (P)2. Phosphatidylethanolamine + G00149 <=> 1,2-Diacyl-sn-glycerol + G13044 (R08107, EC 2.7.-.-). Catalysed by GPI ethanolamine phosphate transferase 2/3 subunit F: PIG-F (6506352); GPI ethanolamine phosphate transferase 3 subunit O: PIG-O (6495034).
  (GlcN)1 (Ino(acyl)-P)1 (Man)3 (EtN)2 (P)2 <=> (GlcN)1 (Ino(acyl)-P)1 (Man)3 (EtN)3 (P)3. Phosphatidylethanolamine + G13044 <=> 1,2-Diacyl-sn-glycerol + G13152 (R12702, EC 2.7.-.-). Catalysed by GPI ethanolamine phosphate transferase 2/3 subunit F: PIG-F; ethanolamine phosphate transferase 2 subunit G: PIG-G (6494066).
  5-Methoxy-2-methyl-3-(all-trans-polyprenyl)benzene-1,4-diol <=> 3-Demethylubiquinol. 5-Methoxy-2-methyl-3-(all-trans-polyprenyl)benzene-1,4-diol + Reduced acceptor + Oxygen <=> 3-Demethylubiquinol + Acceptor + H2O (R12067, EC 1.14.99.60). Catalysed by 3-demethoxyubiquinol 3-hydroxylase: Coq7.
  L-Cystathionine <=> L-Homocysteine. L-Cystathionine + H2O <=> L-Homocysteine + Ammonia + Pyruvate (R01286, EC 4.4.1.13). Catalysed by kynurenine---oxoglutarate transaminase / cysteine-S-conjugate beta-lyase / glutamine---phenylpyruvate transaminase: Kyat (6505708).
  (GlcNAc)3 (Man)5 (Asn)1 <=> (GlcNAc)3 (Man)3 (Asn)1. G00013 + 2 H2O <=> G00014 + 2 alpha-D-Mannose (R05984, EC 3.2.1.114). Catalysed by alpha-mannosidase II: alpha-Man-IIa (6500000).
  (GlcNAc)3 (Man)3 (Asn)1 <=> (GlcNAc)4 (Man)3 (Asn)1. UDP-N-acetyl-D-glucosamine + G00014 <=> UDP + G00015 (R05985, EC 2.4.1.143). Catalysed by alpha-1,6-mannosyl-glycoprotein beta-1,2-N-acetylglucosaminyltransferase: Mgat2 (6499005).
  (GlcNAc)4 (Man)3 (Asn)1 <=> (GlcNAc)5 (Man)3 (Asn)1. UDP-N-acetyl-D-glucosamine + G00015 <=> UDP + G00020 (R05987, EC 2.4.1.145). Catalysed by alpha-1,3-mannosylglycoprotein beta-1,4-N-acetylglucosaminyltransferase A/B: Mgat4a (26514008).
  (GlcNAc)4 (Man)3 (Asn)1 <=> Core fucose. GDP-L-fucose + G00015 <=> GDP + Core fucose (R05988, EC 2.4.1.68). Catalysed by glycoprotein 6-alpha-L-fucosyltransferase: FucT6 (6504121).
  5-Carboxy-2-pentenoyl-CoA <=> (3S)-3-Hydroxyadipyl-CoA. 5-Carboxy-2-pentenoyl-CoA + H2O <=> (3S)-3-Hydroxyadipyl-CoA (R06942, EC 4.2.1.17). Catalysed by enoyl-CoA hydratase: Echs1; enoyl-CoA hydratase / long-chain 3-hydroxyacyl-CoA dehydrogenase: Mtpalpha.
  D-Fructose 6-phosphate <=> D-Mannose 6-phosphate. D-Mannose 6-phosphate <=> D-Fructose 6-phosphate (R00772, EC 5.3.1.8). Catalysed by mannose-6-phosphate isomerase: Mpi (6505682).
  Oxaloacetate <=> L-Aspartate. L-Aspartate + 2-Oxoglutarate <=> Oxaloacetate + L-Glutamate (R00355, EC 2.6.1.1). Catalysed by aspartate aminotransferase, cytoplasmic: 6493546, Got1; aspartate aminotransferase, mitochondrial: Got2.
  Pyruvate <=> L-Alanine. L-Alanine + 2-Oxoglutarate <=> Pyruvate + L-Glutamate (R00258, EC 2.6.1.2). Catalysed by alanine transaminase: 6502165.
  7,8-Dihydroneopterin 3'-triphosphate <=> 6-Carboxy-5,6,7,8-tetrahydropterin. 7,8-Dihydroneopterin 3'-triphosphate + H2O <=> 6-Carboxy-5,6,7,8-tetrahydropterin + Acetaldehyde + Triphosphate (R09959, EC 4.1.2.50). Catalysed by 6-pyruvoyltetrahydropterin/6-carboxytetrahydropterin synthase: purple (6498265).
  Acetate <=> Acetyl-CoA. ATP + Acetate + CoA <=> AMP + Diphosphate + Acetyl-CoA (R00235, EC 6.2.1.1). Catalysed by acetyl-CoA synthetase: AcCoAS (6493049).
  2-Oxo-3-hydroxy-4-phosphobutanoate <=> O-Phospho-4-hydroxy-L-threonine. O-Phospho-4-hydroxy-L-threonine + 2-Oxoglutarate <=> 2-Oxo-3-hydroxy-4-phosphobutanoate + L-Glutamate (R05085, EC 2.6.1.52). Catalysed by phosphoserine aminotransferase: 6499401.
  Pyridoxine phosphate <=> Pyridoxal phosphate. Pyridoxine phosphate + Oxygen <=> Hydrogen peroxide + Pyridoxal phosphate (R00278, EC 1.4.3.5). Catalysed by pyridoxamine 5'-phosphate oxidase: 6499656.

The pathway described above: Metabolic pathways - Drosophila ananassae
KEGG pathway dan01100
